Valine, leucine, and isoleucine metabolism in Pseudomonas stutzeri XLDN R
Subsystem of AGORA2 Pseudomonas stutzeri XLDN R, a genome-scale metabolic model of Pseudomonas stutzeri XLDN R, version 2.01. It holds 40 reactions and 40 genes.
Reactions are grouped by the subsystem they have in other AGORA2 strains.

1. 3-hydroxyisobutyryl-CoA hydrolase, EC 3.1.2.4
   (S)-3-Hydroxyisobutyryl-CoA + H2O => 3-hydroxy-2-methylpropanoate + CoA + H+  (cytoplasm)
   Genes: A598_RS0109555 or A598_RS0114880
   MetaNetX MNXR32754

2. 3 hydroxyisobutyrate dehydrogenase, EC 1.1.1.31
   3-hydroxy-2-methylpropanoate + NAD+ => 2-methyl-3-oxopropanoate + H+ + NADH  (cytoplasm)
   Genes: A598_RS0109560 or A598_RS0117750 or A598_RS0107475 or A598_RS0116375 or A598_RS0109520 or A598_RS0118875
   MetaNetX MNXR2960

3. methylmalonate-semialdehyde dehydrogenase, EC 1.2.1.27
   2-methyl-3-oxopropanoate + CoA + NAD+ => CO2 + NADH + Propanoyl-CoA  (cytoplasm)
   Genes: A598_RS0118970 or A598_RS0109570
   MetaNetX MNXR3609

4. acyl-CoA dehydrogenase (Isobutiryl-CoA), EC 1.3.8.1
   2 isobutyryl-CoA(4-) + O2 => 2 2-Methylprop-2-enoyl-CoA + 2 H2O  (cytoplasm)
   Genes: A598_RS0115440 or A598_RS0109530 or A598_RS0109550
   MetaNetX MNXR428

5. 2-Methylpropanoyl-coa[c]:(acceptor) 2,3-oxidoreductase, EC 1.3.8.1, 1.3.8.7, 1.3.99.12
   FAD + isobutyryl-CoA(4-) <=> 2-Methylprop-2-enoyl-CoA + FADH2  (cytoplasm)
   Genes: A598_RS0114510
   MetaNetX MNXR81485

6. dihydroxy-acid dehydratase (2,3-dihydroxy-3-methylbutanoate), EC 4.2.1.9
   (R)-2,3-Dihydroxy-3-methylbutanoate => 3-methyl-2-oxobutanoate + H2O  (cytoplasm)
   Genes: 1200345.6.408.peg
   MetaNetX MNXR68691

7. 3-methyl-2-oxobutanoate synthase, EC 2.3.3.13, 4.1.3.12
   3-Carboxy-3-hydroxy-4-methylpentanoate + CoA + H+ <=> 3-methyl-2-oxobutanoate + Acetyl-CoA + H2O  (cytoplasm)
   Genes: 1200345.6.2781.peg or 1200345.6.4098.peg
   MetaNetX MNXR3135

8. Valine dehydrogenase (NAD+), EC 1.4.1.23
   H2O + NAD+ + L-valine <=> 3-methyl-2-oxobutanoate + H+ + NADH + Ammonium  (cytoplasm)
   Genes: 1200345.6.1624.peg
   MetaNetX MNXR93715

9. Valine Transaminase, EC 2.6.1.42, 2.6.1.6
   2-Oxoglutarate + L-valine <=> 3-methyl-2-oxobutanoate + L-glutamate  (cytoplasm)
   Genes: 1200345.6.2560_18.peg
   KEGG R01214; MetaNetX MNXR96230

10. Valine-pyruvate aminotransferase, reversible, EC 2.6.1.66
   Pyruvate + L-valine <=> 3-methyl-2-oxobutanoate + L-alanine  (cytoplasm)
   Genes: 1200345.6.2697.peg
   MetaNetX MNXR5342

11. Isoleucine Transaminase, EC 2.6.1.42
   2-Oxoglutarate + L-isoleucine <=> 3-methyl-2-oxopentanoate + L-glutamate  (cytoplasm)
   Genes: 1200345.6.2560_18.peg
   Rhea 24804; KEGG R02199; MetaNetX MNXR96228

12. 2-oxoisovalerate dehydrogenase (acylating; 3-methyl-2-oxopentanoate), EC 1.2.1.25
   3-methyl-2-oxopentanoate + CoA + NAD+ => 2-methylbutanoyl-CoA(4-) + CO2 + NADH  (cytoplasm)
   MetaNetX MNXR79602

13. (S)-2-methylbutanoyl-coa[c]:acceptor 2,3-oxidoreductase, EC 1.3.8.1, 1.3.8.7, 1.3.99.12
   2-methylbutanoyl-CoA(4-) + FAD <=> 2-methylcrotonoyl-CoA(4-) + FADH2  (cytoplasm)
   Genes: A598_RS0114510
   MetaNetX MNXR81481

14. (S)-2-methylbutanoyl-CoA:oxygen 2,3-oxidoreductase, EC 1.3.8.1
   2 2-methylbutanoyl-CoA(4-) + O2 => 2 2-methylcrotonoyl-CoA(4-) + 2 H2O  (cytoplasm)
   Genes: A598_RS0109550 or A598_RS0109530 or A598_RS0115440
   MetaNetX MNXR79601

15. Leucine Transaminase, EC 2.6.1.42, 2.6.1.6, 2.6.1.67
   2-Oxoglutarate + L-leucine <=> 4-methyl-2-oxopentanoate + L-glutamate  (cytoplasm)
   Genes: 1200345.6.2560_18.peg
   Rhea 18324; KEGG R01090; MetaNetX MNXR96229

16. 2-oxoisovalerate dehydrogenase (acylating; 4-methyl-2-oxopentaoate), EC 1.2.1.25
   4-methyl-2-oxopentanoate + CoA + NAD+ <=> CO2 + Isovaleryl-CoA + NADH  (cytoplasm)
   MetaNetX MNXR3955

17. 3-Methylbutanoyl-CoA:(acceptor) 2,3-oxidoreductase, EC 1.3.8.4
   FAD + Isovaleryl-CoA <=> 3-methylbut-2-enoyl-CoA(4-) + FADH2  (cytoplasm)
   Genes: A598_RS0114285
   MetaNetX MNXR81484

18. Methylcrotonyl-CoA carboxylase, EC 6.4.1.4
   3-methylbut-2-enoyl-CoA(4-) + ATP + Bicarbonate <=> trans-3-methylglutaconyl-CoA(5-) + ADP + H+ + phosphate  (cytoplasm)
   Genes: A598_RS0114300 or (unknown gene and A598_RS0114290)
   MetaNetX MNXR3438

19. (S)-3-Hydroxy-3-methylglutaryl-CoA hydro-lyase, EC 4.2.1.18
   Hydroxymethylglutaryl-CoA <=> trans-3-methylglutaconyl-CoA(5-) + H2O  (cytoplasm)
   Genes: A598_RS0114295
   MetaNetX MNXR3519

20. (2R,3S)-3-methylmalate:NAD+ oxidoreductase
   D-erythro-3-Methylmalate + NAD+ => 2-Oxobutanoate + CO2 + NADH  (cytoplasm)
   Genes: 1200345.6.2308.peg

21. (S)-2-Aceto-2-hydroxybutanoate pyruvate-lyase (carboxylating), EC 2.2.1.6
   2-Oxobutanoate + Hydroxy ethyl Thiamin diphosphate <=> (S)-2-Aceto-2-hydroxybutanoate + Thiamine diphosphate  (cytoplasm)
   Genes: 1200345.6.2665_7.peg or 1200345.6.2666_6.peg
   MetaNetX MNXR79679

22. (S)-2-Aceto-2-hydroxybutanoate isomerase, EC 1.1.1.86, 5.4.99.3
   (S)-2-Aceto-2-hydroxybutanoate <=> (R)-3-Hydroxy-3-methyl-2-oxopentanoate  (cytoplasm)
   Genes: A598_RS0113835
   MetaNetX MNXR76597

23. (R)-2,3-Dihydroxy-3-methylpentanoate:NADP+ oxidoreductase, EC 1.1.1.86
   (R)-2,3-Dihydroxy-3-methylpentanoate + NADP+ <=> (R)-3-Hydroxy-3-methyl-2-oxopentanoate + H+ + NADPH  (cytoplasm)
   Genes: A598_RS0113835
   MetaNetX MNXR83171

24. ketol-acid reductoisomerase (2-Acetolactate), EC 1.1.1.86
   (S)-2-Aceto-2-hydroxybutanoate + H+ + NADPH <=> (R)-2,3-Dihydroxy-3-methylpentanoate + NADP+  (cytoplasm)
   Genes: 1200345.6.2664.peg

25. Dihydroxy-acid dehydratase (2,3-dihydroxy-3-methylpentanoate), EC 4.2.1.9
   (R)-2,3-Dihydroxy-3-methylpentanoate => 3-methyl-2-oxopentanoate + H2O  (cytoplasm)
   Genes: 1200345.6.408.peg
   MetaNetX MNXR79704

26. pyruvatethiamin diphosphate acetaldehydetransferase, EC 2.2.1.6
   H+ + Pyruvate + Thiamine diphosphate => CO2 + Hydroxy ethyl Thiamin diphosphate  (cytoplasm)
   Genes: (A598_RS0113840 and A598_RS0113845) or A598_RS0113320
   MetaNetX MNXR73600

27. 2-Acetolactate pyruvate-lyase (carboxylating), EC 2.2.1.6
   (S)-2-Acetolactate + Thiamine diphosphate <=> Hydroxy ethyl Thiamin diphosphate + Pyruvate  (cytoplasm)
   Genes: 1200345.6.2665_7.peg or 1200345.6.2666_6.peg
   MetaNetX MNXR70454

28. Lipoamide synthase, EC 1.2.4.1
   S-Acetyldihydrolipoamide + Thiamine diphosphate => Hydroxy ethyl Thiamin diphosphate + lipoamide  (cytoplasm)
   Genes: A598_RS0113320
   MetaNetX MNXR79609

29. 3-isopropylmalate dehydrogenase (EC 1.1.1.85)
   3-Carboxy-2-hydroxy-4-methylpentanoate + NAD+ <=> 3-Carboxy-4-methyl-2-oxopentanoate + H+ + NADH  (cytoplasm)
   Genes: 1200345.6.2308.peg
   MetaNetX MNXR3132

30. 2-Oxo-4-methyl-3-carboxypentanoate decarboxylation, EC 1.1.1.85
   3-Carboxy-4-methyl-2-oxopentanoate + H+ => 4-methyl-2-oxopentanoate + CO2  (cytoplasm)
   MetaNetX MNXR3962

31. 3-isopropylmalate dehydratase, EC 4.2.1.33
   3-Carboxy-2-hydroxy-4-methylpentanoate <=> 2-Isopropylmaleate + H2O  (cytoplasm)
   Genes: 1200345.6.2306_15.peg or 1200345.6.2307_16.peg
   MetaNetX MNXR3134

32. 2-isopropylmalate hydratase, EC 4.2.1.33
   2-Isopropylmaleate + H2O <=> 3-Carboxy-3-hydroxy-4-methylpentanoate  (cytoplasm)
   Genes: 1200345.6.2306_15.peg or 1200345.6.2307_16.peg
   MetaNetX MNXR3133

33. ketol-acid reductoisomerase (2,3-dihydroxy-3-methylbutanoate), EC 1.1.1.86
   (R)-2,3-Dihydroxy-3-methylbutanoate + NADP+ <=> (S)-2-Acetolactate + H+ + NADPH  (cytoplasm)
   Genes: 1200345.6.2664.peg
   MetaNetX MNXR69294

34. (S)-2-Acetolactate isomerase, EC 5.4.99.3, 1.1.1.86
   (S)-2-Acetolactate <=> 2-Oxo-3-hydroxyisovalerate  (cytoplasm)
   Genes: 1200345.6.2664.peg
   MetaNetX MNXR74397

35. ketol-acid reductoisomerase (2,3-dihydroxy-3-methylbutanoate), EC 1.1.1.86
   (R)-2,3-Dihydroxy-3-methylbutanoate + NADP+ <=> 2-Oxo-3-hydroxyisovalerate + H+ + NADPH  (cytoplasm)
   Genes: 1200345.6.2664.peg
   MetaNetX MNXR74267

36. L-leucine:NAD+ oxidoreductase(deaminating) irreversible
   H2O + L-leucine + NAD+ => 4-methyl-2-oxopentanoate + H+ + NADH + Ammonium  (cytoplasm)
   Genes: 1200345.6.1624.peg

37. ile-L[c]:nad[c]+ oxidoreductase(deaminating) irreversible
   H2O + L-isoleucine + NAD+ => 3-methyl-2-oxopentanoate + H+ + NADH + Ammonium  (cytoplasm)
   Genes: 1200345.6.1624.peg

38. 2-Methylacetyl-CoA thiolase, EC 2.3.1.16
   2-methylacetoacetyl-CoA(4-) + CoA => Acetyl-CoA + Propanoyl-CoA  (cytoplasm)
   Genes: A598_RS0114320 or A598_RS0117745 or A598_RS0110610 or A598_RS0109525
   MetaNetX MNXR342

39. methylmalonate-semialdehyde dehydrogenase (malonic semialdehyde), EC 1.2.1.27
   CoA + 3-oxopropanoate + NAD+ => Acetyl-CoA + CO2 + NADH  (cytoplasm)
   Genes: A598_RS0109570 or A598_RS0118970
   MetaNetX MNXR3607

40. 3-oxoacid CoA-transferase (Succinyl-CoA: acetoacetate), EC 2.8.3.5
   Acetoacetate + Succinyl-CoA => Acetoacetyl-CoA + Succinate  (cytoplasm)
   Genes: A598_RS0114315 or A598_RS0114310